Organism: Escherichia coli
Category: Metabolic

## Summary
Phospholipids are membrane components in E. coli. The major phospholipids of E. coli are phosphatidylethanolamine, phosphatidylglycerol and cardiolipin. All phospholipids contain sn-glycerol-3-phosphate esterified with fatty acids at the sn-1 and sn-2 positions. The reaction starts from a glycerone phosphate (dihydroxyacetone phosphate) produced in glycolysis. The glycerone phosphate is transformed to a sn-glycerol 3-phosphate (glycerol 3 phosphate) by NADPH driven glycerol-3-phosphate dehydrogenase. Sn-glycerol 3-phosphate is transformed to a 1-acyl-sn-glycerol 3-phosphate(1-oleyl-2-lyso-phosphatidate , 1-palmitoylglycerol 3-phosphate , 1-stearoyl-sn-glycerol 3-phosphate). This can be achieve by a sn-glycerol-3-phosphate 1-0-acyltransferase that interacts either with a long-chain acyl-CoA or with an acyl-[acp]. The 1-acyl-sn-glycerol 3-phosphate is transformed into a 1,2-diacyl-sn-glycerol 3-phosphate through a 1-acylglycerol-3-phosphate O-acyltransferase. This compound is then converted into a CPD-diacylglycerol through a CTP (phosphatidate cytididyltransferase. CPD-diacylglycerol can be transformed either to a L-1-phosphatidylserine or a L-1-phosphatidylglycerol-phosphate through a phosphatidylserine synthase or a phosphatidylglycerophosphate synthase respectively. The L-1-phosphatidylserine transforms into L-1-phosphatidylethanolamine through a phosphatidylserine decarboxylase, o the other hand L-1-phosphatidylglycerol-phosphate gets transformed into a L-1-phosphatidyl-glycerol through a phosphatidylglycerophosphatase. These 2 products combines produce a cardiolipin and a ethanolamine. The L-1 phosphatidyl-glycerol can also interact with cardiolipin synthase resulting in a glycerol and a cardiolipin.

## Reactions among these elements
1. DG(16:1(9Z)/18:0/0:0) + Hydrogen Ion + Cytidine triphosphate => CDP-DG(16:1(9Z)/18:0) + Pyrophosphate; catalyst: CDP-diglyceride synthetase (cdsA)
2. CDP-DG(16:1(9Z)/18:0) + L-Serine => PS(16:1(9Z)/18:0) + Cytidine monophosphate + Hydrogen Ion; catalyst: phosphatidylserine synthase (pssA)
3. PS(16:1(9Z)/18:0) + Hydrogen Ion => PE(16:1(9Z)/18:0) + Carbon dioxide; catalyst: phosphatidylserine decarboxylase (psd)
4. Dihydroxyacetone phosphate + Hydrogen Ion + NADPH => NADP + Glycerol 3-phosphate; catalyst: glycerol-3-phosphate dehydrogenase (aerobic) (gpsA)
5. CDP-DG(16:1(9Z)/18:0) + Glycerol 3-phosphate => Cytidine monophosphate + Hydrogen Ion + PGP(16:1(9Z)/18:0); catalyst: phosphatidylglycerophosphate synthase (pgsA)
6. PGP(16:1(9Z)/18:0) + Water => PG(16:1(9Z)/18:0) + Phosphate; catalyst: phosphatidylglycerophosphatase  (pgpB, pgpA)

## Proteins
Glycerol-3-phosphate dehydrogenase [NAD(P)+] (gpsA, P0A6S7); Glycerol-3-phosphate acyltransferase (plsB, P0A7A7); 1-acyl-sn-glycerol-3-phosphate acyltransferase (plsC, P26647); Phosphatidate cytidylyltransferase (cdsA, P0ABG1); CDP-diacylglycerol--serine O-phosphatidyltransferase (pssA, P23830); Phosphatidylserine decarboxylase proenzyme (psd, P0A8K1); CDP-diacylglycerol--glycerol-3-phosphate 3-phosphatidyltransferase (pgsA, P0ABF8); Phosphatidylglycerophosphatase B (pgpB, P0A924); Phosphatidylglycerophosphatase A (pgpA, P18200); Cardiolipin synthase C (clsC, P75919)

## Metabolites
Carbon dioxide; CDP-DG(16:1(9Z)/18:0); Coenzyme A; Cytidine monophosphate; Cytidine triphosphate; DG(16:1(9Z)/18:0/0:0); Dihydroxyacetone phosphate; Ethanolamine; Glycerol 3-phosphate; Hydrogen Ion; L-Serine; LysoPA(16:1(9Z)/0:0); NADP; NADPH; PE(16:1(9Z)/18:0); PG(16:1(9Z)/18:0); PGP(16:1(9Z)/18:0); Phosphate; PS(16:1(9Z)/18:0); Pyrophosphate; Stearoyl-CoA; Water

## References
PMID 26443744

Pathway: Phospholipid Biosynthesis CL(16:1(9Z)/18:0/18:0/20:1(11Z)) (PW762062)